A KEGG organism pathway
Organism: Treponema pallidum subsp. pallidum Sea 81-4 (Prokaryotes > Bacteria > Spirochaetota > Treponema)
Derived from the reference map by orthology, which does not show that the pathway is active here.
Only part of this genome's gene assignments is listed here.

## Reactions
  Nicotinate D-ribonucleotide <=> Deamino-NAD+. ATP + Nicotinate D-ribonucleotide <=> Diphosphate + Deamino-NAD+ (R03005, EC 2.7.7.18). Catalysed by nicotinate-nucleotide adenylyltransferase: TPSea814_000741.
  Deamino-NAD+ => NAD+. ATP + Deamino-NAD+ + L-Glutamine + H2O <=> AMP + Diphosphate + NAD+ + L-Glutamate (R00257, EC 6.3.5.1). Catalysed by NAD+ synthase (glutamine-hydrolysing): nadE (TPSea814_000780).
  Nicotinate D-ribonucleotide <=> Nicotinate. Nicotinate D-ribonucleotide + Diphosphate + ADP + Orthophosphate <=> Nicotinate + 5-Phospho-alpha-D-ribose 1-diphosphate + ATP + H2O + H+ (R01724, EC 6.3.4.21). Catalysed by nicotinate phosphoribosyltransferase: TPSea814_000628.
  Nicotinate D-ribonucleotide => Nicotinate D-ribonucleoside. Nicotinate D-ribonucleotide + H2O <=> Nicotinate D-ribonucleoside + Orthophosphate (R03346, EC 3.1.3.5). Catalysed by 5'/3'-nucleotidase: TPSea814_000419; 5'-nucleotidase / UDP-sugar diphosphatase: TPSea814_000104.
  Nicotinate D-ribonucleoside <=> Nicotinate. Nicotinate D-ribonucleoside + Orthophosphate <=> Nicotinate + alpha-D-Ribose 1-phosphate + H+ (R02295, EC 2.4.2.1). Catalysed by purine-nucleoside phosphorylase: TPSea814_000734.
  Nicotinamide D-ribonucleotide <=> NAD+. ATP + Nicotinamide D-ribonucleotide <=> Diphosphate + NAD+ (R00137, EC 2.7.7.18). Catalysed by nicotinate-nucleotide adenylyltransferase: TPSea814_000741.
  NAD+ => NADP+. ATP + NAD+ <=> ADP + NADP+ (R00104, EC 2.7.1.23). Catalysed by NAD+ kinase: TPSea814_000441.
  Nicotinamide D-ribonucleotide => Nicotinamide-beta-riboside. Nicotinamide D-ribonucleotide + H2O <=> Nicotinamide-beta-riboside + Orthophosphate (R02323, EC 3.1.3.5). Catalysed by 5'/3'-nucleotidase: TPSea814_000419; 5'-nucleotidase / UDP-sugar diphosphatase: TPSea814_000104.
  Nicotinamide-beta-riboside <=> Nicotinamide. Nicotinamide-beta-riboside + Orthophosphate <=> Nicotinamide + alpha-D-Ribose 1-phosphate (R02294, EC 2.4.2.1). Catalysed by purine-nucleoside phosphorylase: TPSea814_000734.

This pathway is Nicotinate and nicotinamide metabolism - Treponema pallidum subsp. pallidum Sea 81-4.
KEGG pathway tpas00760
Class: Metabolism > Metabolism of cofactors and vitamins
